KBase model GCF_001908775.1: Pyruvate metabolism
Organism: Xanthomonas hortorum pv. gardneri
11 reactions and 14 genes.
The model file names no subsystems; reactions are grouped by the subsystem or pathway that their identifiers have in BiGG, VMH, KEGG or MetaCyc, so a group may be only a fragment of its pathway.

1. phosphate:oxaloacetate carboxy-lyase (adding phosphate;phosphoenolpyruvate-forming), EC 4.1.1.31
   Phosphate + Oxaloacetate + H+ <=> H2O + CO2 + Phosphoenolpyruvate  (cytosol)
   Genes: BI317_RS04880
   KEGG R00345

2. (S)-lactaldehyde:NAD+ oxidoreductase, EC 1.2.1.-, 1.2.1.21, 1.2.1.22
   H2O + NAD + L-Lactaldehyde <=> NADH + 2 H+ + L-Lactate  (cytosol)
   Genes: BI317_RS14025
   KEGG R01446

3. (S)-Lactate:ferricytochrome-c 2-oxidoreductase, EC 1.1.2.3
   2 Cytochrome c3+ + L-Lactate <=> Pyruvate + 2 H+ + 2 Cytochrome c2+  (cytosol)
   Genes: BI317_RS00965
   KEGG R00196

4. (R)-Lactate:ferricytochrome-c 2-oxidoreductase, EC 1.1.2.4
   2 Cytochrome c3+ + D-Lactate <=> Pyruvate + 2 H+ + 2 Cytochrome c2+  (cytosol)
   Genes: BI317_RS04645 and BI317_RS01525
   KEGG R00197

5. ATP:pyruvate,water phosphotransferase, EC 2.7.9.2
   H2O + ATP + Pyruvate => Phosphate + AMP + Phosphoenolpyruvate + 3 H+  (cytosol)
   Genes: BI317_RS11810
   KEGG R00199

6. (R)-Lactate:NAD+ oxidoreductase, EC 1.1.1.28
   NAD + D-Lactate <=> NADH + Pyruvate + H+  (cytosol)
   Genes: BI317_RS04645 and BI317_RS01525
   KEGG R00704

7. Acetyl phosphate phosphohydrolase, EC 3.6.1.7
   H2O + Acetylphosphate => Phosphate + Acetate + H+  (cytosol)
   Genes: BI317_RS05485
   KEGG R00317

8. (R)-S-Lactoylglutathione hydrolase, EC 3.1.2.6
   H2O + (R)-S-Lactoylglutathione => GSH + H+ + D-Lactate  (cytosol)
   Genes: BI317_RS06400 and BI317_RS02015 and BI317_RS21785
   KEGG R01736

9. (R)-S-Lactoylglutathione methylglyoxal-lyase (isomerizing), EC 4.4.1.5
   (R)-S-Lactoylglutathione <=> GSH + 2-Oxopropanal  (cytosol)
   Genes: BI317_RS04820 and BI317_RS03920
   KEGG R02530

10. acetyl-CoA:glyoxylate C-acetyltransferase (thioester-hydrolysing, carboxymethyl-forming), EC 2.3.3.9, 4.1.3.2
   H2O + Acetyl-CoA + Glyoxalate => CoA + H+ + L-Malate  (cytosol)
   Genes: BI317_RS23500
   KEGG R00472

11. (S)-Malate:NADP+ oxidoreductase(oxaloacetate-decarboxylating), EC 1.1.1.40
   NADP + L-Malate => NADPH + CO2 + Pyruvate  (cytosol)
   Genes: BI317_RS19475
   KEGG R00216

Genes: BI317_RS04645, BI317_RS01525, BI317_RS11810, BI317_RS04880, BI317_RS00965, BI317_RS14025, BI317_RS05485, BI317_RS19475, BI317_RS06400, BI317_RS02015, BI317_RS21785, BI317_RS23500, BI317_RS04820, BI317_RS03920